1261060.4 (emmamglass/Gardnerella_Pangenome): Carbon fixation in photosynthetic organisms
Organism: Gardnerella vaginalis JCP7672
3 reactions and 4 genes.
The model file names no subsystems; reactions are grouped by the subsystem or pathway that their identifiers have in BiGG, VMH, KEGG or MetaCyc, so a group may be only a fragment of its pathway.
Gene identifiers with a prefix, such as apv:Apar_0129, appear to be sequence matches in KEGG and can belong to other species.

reaction | equation | compartment | EC | gene rule | PMID
Transketolase, Putative | D-fructose-6-phosphate + Glyceraldehyde3-phosphate <-> D-Erythrose4-phosphate + D-Xylulose5-phosphate | cytosol | 2.2.1.1 | apv:Apar_0129 or gvh:HMPREF9231_0780 | -
Sedoheptulose 1,7-Bisphosphate D-Glyceraldehyde-3-Phosphate-Lyase | Glycerone-phosphate + D-Erythrose4-phosphate <-> Sedoheptulose 1,7-bisphosphate | cytosol | 4.1.2.-, 4.1.2.13 | gvh:HMPREF9231_1338 | -
D-fructose-6-phosphate D-erythrose-4-phosphate-lyase (adding phosphate, acetyl-phosphate-forming) | 6-O-phosphonato-beta-D-fructofuranose + Phosphate -> Acetylphosphate + H2O + D-Erythrose4-phosphate | cytosol | 4.1.2.22 | gvg:HMPREF0421_20576 | -

Genes: apv:Apar_0129, gvh:HMPREF9231_0780, gvh:HMPREF9231_1338, gvg:HMPREF0421_20576